# Metabolic pathways - Clostridium cf. saccharolyticum K10 (part 1 of 4)
KEGG pathway cso01100
Organism: Clostridium cf. saccharolyticum K10 (Prokaryotes > Bacteria > Clostridia > Lacrimispora)
Derived from the reference map by orthology, which does not show that the pathway is active here.
Class: Pathway map

Fatty acid biosynthesis, elongation (module M00083, complete in this genome)
Step 1: Acetyl-[acyl-carrier protein] + Malonyl-[acyl-carrier protein] <=> Acetoacetyl-[acp]. Acetyl-[acyl-carrier protein] + Malonyl-[acyl-carrier protein] <=> Acetoacetyl-[acp] + CO2 + Acyl-carrier protein (R04355, EC 2.3.1.179). Catalysed by 3-oxoacyl-[acyl-carrier-protein] synthase II: CLS_01810.
Step 2: Acetoacetyl-[acp] <=> (3R)-3-Hydroxybutanoyl-[acyl-carrier protein]. (3R)-3-Hydroxybutanoyl-[acyl-carrier protein] + NADP+ <=> Acetoacetyl-[acp] + NADPH + H+ (R04533, EC 1.1.1.100). Catalysed by 3-oxoacyl-[acyl-carrier protein] reductase: CLS_01800, CLS_09740, CLS_36860.
Step 3: (3R)-3-Hydroxybutanoyl-[acyl-carrier protein] <=> But-2-enoyl-[acyl-carrier protein]. (3R)-3-Hydroxybutanoyl-[acyl-carrier protein] <=> But-2-enoyl-[acyl-carrier protein] + H2O (R04428, EC 4.2.1.59). Catalysed by 3-hydroxyacyl-[acyl-carrier-protein] dehydratase: CLS_01830.
Step 4: But-2-enoyl-[acyl-carrier protein] <=> Butyryl-[acp]. Butyryl-[acp] + NAD+ <=> But-2-enoyl-[acyl-carrier protein] + NADH + H+ (R04429, EC 1.3.1.9). Catalysed by enoyl-[acyl-carrier protein] reductase II: CLS_01780.
Step 5: Butyryl-[acp] + Malonyl-[acyl-carrier protein] <=> 3-Oxohexanoyl-[acp]. Butyryl-[acp] + Malonyl-[acyl-carrier protein] <=> 3-Oxohexanoyl-[acp] + CO2 + Acyl-carrier protein (R04952, EC 2.3.1.179). Catalysed by 3-oxoacyl-[acyl-carrier-protein] synthase II: CLS_01810.
Step 6: 3-Oxohexanoyl-[acp] <=> (3R)-3-Hydroxyhexanoyl-[acyl-carrier protein]. (3R)-3-Hydroxyhexanoyl-[acyl-carrier protein] + NADP+ <=> 3-Oxohexanoyl-[acp] + NADPH + H+ (R04953, EC 1.1.1.100). Catalysed by 3-oxoacyl-[acyl-carrier protein] reductase: CLS_01800, CLS_09740, CLS_36860.
Step 7: (3R)-3-Hydroxyhexanoyl-[acyl-carrier protein] <=> trans-Hex-2-enoyl-[acp]. (3R)-3-Hydroxyhexanoyl-[acyl-carrier protein] <=> trans-Hex-2-enoyl-[acp] + H2O (R04954, EC 4.2.1.59). Catalysed by 3-hydroxyacyl-[acyl-carrier-protein] dehydratase: CLS_01830.
Step 8: trans-Hex-2-enoyl-[acp] <=> Hexanoyl-[acp]. Hexanoyl-[acp] + NAD+ <=> trans-Hex-2-enoyl-[acp] + NADH + H+ (R04955, EC 1.3.1.9). Catalysed by enoyl-[acyl-carrier protein] reductase II: CLS_01780.
Step 9: Hexanoyl-[acp] + Malonyl-[acyl-carrier protein] <=> 3-Oxooctanoyl-[acp]. Hexanoyl-[acp] + Malonyl-[acyl-carrier protein] <=> 3-Oxooctanoyl-[acp] + CO2 + Acyl-carrier protein (R04957, EC 2.3.1.179). Catalysed by 3-oxoacyl-[acyl-carrier-protein] synthase II: CLS_01810.
Step 10: 3-Oxooctanoyl-[acp] <=> (3R)-3-Hydroxyoctanoyl-[acyl-carrier protein]. (3R)-3-Hydroxyoctanoyl-[acyl-carrier protein] + NADP+ <=> 3-Oxooctanoyl-[acp] + NADPH + H+ (R04536, EC 1.1.1.100). Catalysed by 3-oxoacyl-[acyl-carrier protein] reductase: CLS_01800, CLS_09740, CLS_36860.
Step 11: (3R)-3-Hydroxyoctanoyl-[acyl-carrier protein] <=> trans-Oct-2-enoyl-[acp]. (3R)-3-Hydroxyoctanoyl-[acyl-carrier protein] <=> trans-Oct-2-enoyl-[acp] + H2O (R04537, EC 4.2.1.59). Catalysed by 3-hydroxyacyl-[acyl-carrier-protein] dehydratase: CLS_01830.
Step 12: trans-Oct-2-enoyl-[acp] <=> Octanoyl-[acp]. Octanoyl-[acp] + NAD+ <=> trans-Oct-2-enoyl-[acp] + NADH + H+ (R04958, EC 1.3.1.9). Catalysed by enoyl-[acyl-carrier protein] reductase II: CLS_01780.
Step 13: Octanoyl-[acp] + Malonyl-[acyl-carrier protein] <=> 3-Oxodecanoyl-[acp]. Octanoyl-[acp] + Malonyl-[acyl-carrier protein] <=> 3-Oxodecanoyl-[acp] + CO2 + Acyl-carrier protein (R04960, EC 2.3.1.179). Catalysed by 3-oxoacyl-[acyl-carrier-protein] synthase II: CLS_01810.
Step 14: 3-Oxodecanoyl-[acp] <=> (3R)-3-Hydroxydecanoyl-[acyl-carrier protein]. (3R)-3-Hydroxydecanoyl-[acyl-carrier protein] + NADP+ <=> 3-Oxodecanoyl-[acp] + NADPH (R04534, EC 1.1.1.100). Catalysed by 3-oxoacyl-[acyl-carrier protein] reductase: CLS_01800, CLS_09740, CLS_36860.
Step 15: (3R)-3-Hydroxydecanoyl-[acyl-carrier protein] <=> trans-Dec-2-enoyl-[acp]. (3R)-3-Hydroxydecanoyl-[acyl-carrier protein] <=> trans-Dec-2-enoyl-[acp] + H2O (R04535, EC 4.2.1.59). Catalysed by 3-hydroxyacyl-[acyl-carrier-protein] dehydratase: CLS_01830.
Step 16: trans-Dec-2-enoyl-[acp] <=> Decanoyl-[acp]. Decanoyl-[acp] + NAD+ <=> trans-Dec-2-enoyl-[acp] + NADH + H+ (R04961, EC 1.3.1.9). Catalysed by enoyl-[acyl-carrier protein] reductase II: CLS_01780.
Step 17: Decanoyl-[acp] + Malonyl-[acyl-carrier protein] <=> 3-Oxododecanoyl-[acp]. Decanoyl-[acp] + Malonyl-[acyl-carrier protein] <=> 3-Oxododecanoyl-[acp] + CO2 + Acyl-carrier protein (R04963, EC 2.3.1.179). Catalysed by 3-oxoacyl-[acyl-carrier-protein] synthase II: CLS_01810.
Step 18: 3-Oxododecanoyl-[acp] <=> (3R)-3-Hydroxydodecanoyl-[acyl-carrier protein]. (3R)-3-Hydroxydodecanoyl-[acyl-carrier protein] + NADP+ <=> 3-Oxododecanoyl-[acp] + NADPH + H+ (R04964, EC 1.1.1.100). Catalysed by 3-oxoacyl-[acyl-carrier protein] reductase: CLS_01800, CLS_09740, CLS_36860.
Step 19: (3R)-3-Hydroxydodecanoyl-[acyl-carrier protein] <=> trans-Dodec-2-enoyl-[acp]. (3R)-3-Hydroxydodecanoyl-[acyl-carrier protein] <=> trans-Dodec-2-enoyl-[acp] + H2O (R04965, EC 4.2.1.59). Catalysed by 3-hydroxyacyl-[acyl-carrier-protein] dehydratase: CLS_01830.
Step 20: trans-Dodec-2-enoyl-[acp] <=> Dodecanoyl-[acyl-carrier protein]. Dodecanoyl-[acyl-carrier protein] + NAD+ <=> trans-Dodec-2-enoyl-[acp] + NADH + H+ (R04724, EC 1.3.1.9). Catalysed by enoyl-[acyl-carrier protein] reductase II: CLS_01780.
Step 21: Dodecanoyl-[acyl-carrier protein] + Malonyl-[acyl-carrier protein] <=> 3-Oxotetradecanoyl-[acp]. Dodecanoyl-[acyl-carrier protein] + Malonyl-[acyl-carrier protein] <=> 3-Oxotetradecanoyl-[acp] + CO2 + Acyl-carrier protein (R04726, EC 2.3.1.179). Catalysed by 3-oxoacyl-[acyl-carrier-protein] synthase II: CLS_01810.
Step 22: 3-Oxotetradecanoyl-[acp] <=> (3R)-3-Hydroxytetradecanoyl-[acyl-carrier protein]. (3R)-3-Hydroxytetradecanoyl-[acyl-carrier protein] + NADP+ <=> 3-Oxotetradecanoyl-[acp] + NADPH + H+ (R04566, EC 1.1.1.100). Catalysed by 3-oxoacyl-[acyl-carrier protein] reductase: CLS_01800, CLS_09740, CLS_36860.
Step 23: (3R)-3-Hydroxytetradecanoyl-[acyl-carrier protein] <=> trans-Tetradec-2-enoyl-[acp]. (3R)-3-Hydroxytetradecanoyl-[acyl-carrier protein] <=> trans-Tetradec-2-enoyl-[acp] + H2O (R04568, EC 4.2.1.59). Catalysed by 3-hydroxyacyl-[acyl-carrier-protein] dehydratase: CLS_01830.
Step 24: trans-Tetradec-2-enoyl-[acp] <=> Tetradecanoyl-[acp]. Tetradecanoyl-[acp] + NAD+ <=> trans-Tetradec-2-enoyl-[acp] + NADH + H+ (R04966, EC 1.3.1.9). Catalysed by enoyl-[acyl-carrier protein] reductase II: CLS_01780.
Step 25: Tetradecanoyl-[acp] + Malonyl-[acyl-carrier protein] <=> 3-Oxohexadecanoyl-[acp]. Tetradecanoyl-[acp] + Malonyl-[acyl-carrier protein] <=> 3-Oxohexadecanoyl-[acp] + CO2 + Acyl-carrier protein (R04968, EC 2.3.1.179). Catalysed by 3-oxoacyl-[acyl-carrier-protein] synthase II: CLS_01810.
Step 26: 3-Oxohexadecanoyl-[acp] <=> (3R)-3-Hydroxypalmitoyl-[acyl-carrier protein]. (3R)-3-Hydroxypalmitoyl-[acyl-carrier protein] + NADP+ <=> 3-Oxohexadecanoyl-[acp] + NADPH + H+ (R04543, EC 1.1.1.100). Catalysed by 3-oxoacyl-[acyl-carrier protein] reductase: CLS_01800, CLS_09740, CLS_36860.
Step 27: (3R)-3-Hydroxypalmitoyl-[acyl-carrier protein] <=> trans-Hexadec-2-enoyl-[acp]. (3R)-3-Hydroxypalmitoyl-[acyl-carrier protein] <=> trans-Hexadec-2-enoyl-[acp] + H2O (R04544, EC 4.2.1.59). Catalysed by 3-hydroxyacyl-[acyl-carrier-protein] dehydratase: CLS_01830.
Step 28: trans-Hexadec-2-enoyl-[acp] <=> Hexadecanoyl-[acp]. Hexadecanoyl-[acp] + NAD+ <=> trans-Hexadec-2-enoyl-[acp] + NADH + H+ (R04969, EC 1.3.1.9). Catalysed by enoyl-[acyl-carrier protein] reductase II: CLS_01780.

Glycolysis (Embden-Meyerhof pathway), glucose => pyruvate (module M00001, complete in this genome)
Step 1: alpha-D-Glucose <=> alpha-D-Glucose 6-phosphate. ATP + alpha-D-Glucose <=> ADP + alpha-D-Glucose 6-phosphate (R01786, EC 2.7.1.2). Catalysed by glucokinase: CLS_00300, CLS_19690.
Step 2: alpha-D-Glucose 6-phosphate <=> D-Fructose 6-phosphate (R13199, EC 5.3.1.9). Catalysed by glucose-6-phosphate isomerase: CLS_00200.
Step 3: D-Fructose 6-phosphate <=> D-Fructose 1,6-bisphosphate. ATP + D-Fructose 6-phosphate <=> ADP + D-Fructose 1,6-bisphosphate (R00756, EC 2.7.1.11). Catalysed by 6-phosphofructokinase 1: CLS_15840; ATP-dependent phosphofructokinase / diphosphate-dependent phosphofructokinase: CLS_01060, CLS_19910.
Step 4: D-Fructose 1,6-bisphosphate <=> Glycerone phosphate + D-Glyceraldehyde 3-phosphate (R01068, EC 4.1.2.13). Catalysed by fructose-bisphosphate aldolase, class II: CLS_13710.
Step 5: Glycerone phosphate <=> D-Glyceraldehyde 3-phosphate. D-Glyceraldehyde 3-phosphate <=> Glycerone phosphate (R01015, EC 5.3.1.1). Catalysed by triosephosphate isomerase (TIM): CLS_28920.
Step 6: D-Glyceraldehyde 3-phosphate <=> 3-Phospho-D-glyceroyl phosphate. D-Glyceraldehyde 3-phosphate + Orthophosphate + NAD+ <=> 3-Phospho-D-glyceroyl phosphate + NADH + H+ (R01061, EC 1.2.1.12). Catalysed by glyceraldehyde 3-phosphate dehydrogenase (phosphorylating): CLS_28890.
Step 7: 3-Phospho-D-glyceroyl phosphate <=> 3-Phospho-D-glycerate. ATP + 3-Phospho-D-glycerate <=> ADP + 3-Phospho-D-glyceroyl phosphate (R01512, EC 2.7.2.3). Catalysed by phosphoglycerate kinase: CLS_28910.
Step 8: 3-Phospho-D-glycerate <=> 2-Phospho-D-glycerate. 2-Phospho-D-glycerate <=> 3-Phospho-D-glycerate (R01518, EC 5.4.2.12). Catalysed by 2,3-bisphosphoglycerate-independent phosphoglycerate mutase: CLS_28970.
Step 9: 2-Phospho-D-glycerate <=> Phosphoenolpyruvate. 2-Phospho-D-glycerate <=> Phosphoenolpyruvate + H2O (R00658, EC 4.2.1.11). Catalysed by enolase 1/2/3: CLS_28240.
Step 10: Phosphoenolpyruvate <=> Pyruvate. ATP + Pyruvate <=> ADP + Phosphoenolpyruvate (R00200, EC 2.7.1.40). Catalysed by pyruvate kinase: CLS_04310.

Lysine biosynthesis, DAP aminotransferase pathway, aspartate => lysine (module M00527, complete in this genome)
Step 1: L-Aspartate <=> 4-Phospho-L-aspartate. ATP + L-Aspartate <=> ADP + 4-Phospho-L-aspartate (R00480, EC 2.7.2.4). Catalysed by aspartate kinase: CLS_37270.
Step 2: 4-Phospho-L-aspartate <=> L-Aspartate 4-semialdehyde. L-Aspartate 4-semialdehyde + Orthophosphate + NADP+ <=> 4-Phospho-L-aspartate + NADPH + H+ (R02291, EC 1.2.1.11). Catalysed by aspartate-semialdehyde dehydrogenase: CLS_27950.
Step 3: L-Aspartate 4-semialdehyde <=> (2S,4S)-4-Hydroxy-2,3,4,5-tetrahydrodipicolinate. L-Aspartate 4-semialdehyde + Pyruvate <=> (2S,4S)-4-Hydroxy-2,3,4,5-tetrahydrodipicolinate + H2O (R10147, EC 4.3.3.7). Catalysed by 4-hydroxy-tetrahydrodipicolinate synthase: CLS_13480, CLS_20700.
Step 4: (2S,4S)-4-Hydroxy-2,3,4,5-tetrahydrodipicolinate <=> 2,3,4,5-Tetrahydrodipicolinate. 2,3,4,5-Tetrahydrodipicolinate + NAD+ + H2O <=> (2S,4S)-4-Hydroxy-2,3,4,5-tetrahydrodipicolinate + NADH + H+ (R04198, EC 1.17.1.8). Catalysed by 4-hydroxy-tetrahydrodipicolinate reductase: CLS_20710. Alternatively: 2,3,4,5-Tetrahydrodipicolinate + NADP+ + H2O <=> (2S,4S)-4-Hydroxy-2,3,4,5-tetrahydrodipicolinate + NADPH + H+ (R04199, EC 1.17.1.8). Catalysed by 4-hydroxy-tetrahydrodipicolinate reductase: CLS_20710.
Step 5: 2,3,4,5-Tetrahydrodipicolinate <=> LL-2,6-Diaminoheptanedioate. LL-2,6-Diaminoheptanedioate + 2-Oxoglutarate <=> 2,3,4,5-Tetrahydrodipicolinate + L-Glutamate + H2O (R07613, EC 2.6.1.83). Catalysed by LL-diaminopimelate aminotransferase: CLS_18990.
Step 6: LL-2,6-Diaminoheptanedioate <=> meso-2,6-Diaminoheptanedioate (R02735, EC 5.1.1.7). Catalysed by diaminopimelate epimerase: CLS_03400.
Step 7: meso-2,6-Diaminoheptanedioate <=> L-Lysine. meso-2,6-Diaminoheptanedioate <=> L-Lysine + CO2 (R00451, EC 4.1.1.20). Catalysed by diaminopimelate decarboxylase: CLS_04330.

De novo pyrimidine biosynthesis, glutamine (+ PRPP) => UMP (module M00051, complete in this genome)
Step 1: L-Glutamine <=> Carbamoyl phosphate. 2 ATP + L-Glutamine + HCO3- + H2O <=> 2 ADP + Orthophosphate + L-Glutamate + Carbamoyl phosphate (R00575, EC 6.3.5.5). Catalysed by carbamoyl-phosphate synthase large subunit: CLS_08740, CLS_18980; carbamoyl-phosphate synthase small subunit: CLS_18970.
Step 2: Carbamoyl phosphate <=> N-Carbamoyl-L-aspartate. Carbamoyl phosphate + L-Aspartate <=> Orthophosphate + N-Carbamoyl-L-aspartate (R01397, EC 2.1.3.2). Catalysed by aspartate carbamoyltransferase catalytic subunit: CLS_28370; aspartate carbamoyltransferase regulatory subunit: CLS_28380.
Step 3: N-Carbamoyl-L-aspartate <=> (S)-Dihydroorotate. (S)-Dihydroorotate + H2O <=> N-Carbamoyl-L-aspartate (R01993, EC 3.5.2.3). Catalysed by dihydroorotase: CLS_00510, CLS_11110.
Step 4: (S)-Dihydroorotate <=> Orotate. (S)-Dihydroorotate + NAD+ <=> Orotate + H+ + NADH (R01869, EC 1.3.1.14). Catalysed by dihydroorotate dehydrogenase electron transfer subunit: CLS_19380; dihydroorotate dehydrogenase (NAD+) catalytic subunit: CLS_19390.
Step 5: Orotate + 5-Phospho-alpha-D-ribose 1-diphosphate <=> Orotidine 5'-phosphate. Orotidine 5'-phosphate + Diphosphate <=> Orotate + 5-Phospho-alpha-D-ribose 1-diphosphate (R01870, EC 2.4.2.10). Catalysed by orotate phosphoribosyltransferase: CLS_19400.
Step 6: Orotidine 5'-phosphate <=> UMP. Orotidine 5'-phosphate <=> UMP + CO2 (R00965, EC 4.1.1.23). Catalysed by orotidine-5'-phosphate decarboxylase: CLS_19360.

Threonine biosynthesis, aspartate => homoserine => threonine (module M00018, complete in this genome)
Step 1: L-Aspartate <=> 4-Phospho-L-aspartate. Reaction R00480 (CLS_37270), as in step 1 of module M00527.
Step 2: 4-Phospho-L-aspartate <=> L-Aspartate 4-semialdehyde. Reaction R02291 (CLS_27950), as in step 2 of module M00527.
Step 3: L-Aspartate 4-semialdehyde <=> L-Homoserine. L-Homoserine + NAD+ <=> L-Aspartate 4-semialdehyde + NADH + H+ (R01773, EC 1.1.1.3). Catalysed by homoserine dehydrogenase: CLS_37260. Alternatively: L-Homoserine + NADP+ <=> L-Aspartate 4-semialdehyde + NADPH + H+ (R01775, EC 1.1.1.3). Catalysed by homoserine dehydrogenase: CLS_37260.
Step 4: L-Homoserine <=> O-Phospho-L-homoserine. ATP + L-Homoserine <=> ADP + O-Phospho-L-homoserine (R01771, EC 2.7.1.39). Catalysed by phosphoserine / homoserine phosphotransferase: CLS_33640.
Step 5: O-Phospho-L-homoserine <=> L-Threonine. O-Phospho-L-homoserine + H2O <=> L-Threonine + Orthophosphate (R01466, EC 4.2.3.1). Catalysed by threonine synthase: CLS_13690.

Pentose phosphate pathway, non-oxidative phase, fructose-6P => ribose-5P (module M00007, complete in this genome)
Step 1: D-Fructose 6-phosphate + D-Glyceraldehyde 3-phosphate <=> D-Erythrose 4-phosphate + D-Xylulose 5-phosphate (R01067, EC 2.2.1.1). Catalysed by transketolase: CLS_00280.
Step 2: D-Erythrose 4-phosphate + D-Fructose 6-phosphate <=> Sedoheptulose 7-phosphate + D-Glyceraldehyde 3-phosphate. Sedoheptulose 7-phosphate + D-Glyceraldehyde 3-phosphate <=> D-Erythrose 4-phosphate + D-Fructose 6-phosphate (R08575, EC 2.2.1.2). Catalysed by transaldolase: CLS_02380.
Step 3: Sedoheptulose 7-phosphate + D-Glyceraldehyde 3-phosphate <=> D-Ribose 5-phosphate + D-Xylulose 5-phosphate (R01641, EC 2.2.1.1). Catalysed by transketolase: CLS_00280.
Step 4: D-Xylulose 5-phosphate <=> D-Ribulose 5-phosphate. D-Ribulose 5-phosphate <=> D-Xylulose 5-phosphate (R01529, EC 5.1.3.1). Catalysed by ribulose-phosphate 3-epimerase: CLS_27040.
Step 5: D-Ribulose 5-phosphate <=> D-Ribose 5-phosphate. D-Ribose 5-phosphate <=> D-Ribulose 5-phosphate (R01056, EC 5.3.1.6). Catalysed by ribose 5-phosphate isomerase B: CLS_10670.

Coenzyme A biosynthesis, pantothenate => CoA (module M00120, complete in this genome)
Step 1: Pantothenate <=> D-4'-Phosphopantothenate. ATP + Pantothenate <=> ADP + D-4'-Phosphopantothenate (R03018, EC 2.7.1.33). Catalysed by type III pantothenate kinase: CLS_24520.
Step 2: D-4'-Phosphopantothenate <=> (R)-4'-Phosphopantothenoyl-L-cysteine. CTP + D-4'-Phosphopantothenate + L-Cysteine <=> CMP + Diphosphate + (R)-4'-Phosphopantothenoyl-L-cysteine (R04231, EC 6.3.2.5). Catalysed by phosphopantothenoylcysteine decarboxylase / phosphopantothenate---cysteine ligase: CLS_32480.
Step 3: (R)-4'-Phosphopantothenoyl-L-cysteine <=> Pantetheine 4'-phosphate. (R)-4'-Phosphopantothenoyl-L-cysteine <=> Pantetheine 4'-phosphate + CO2 (R03269, EC 4.1.1.36). Catalysed by phosphopantothenoylcysteine decarboxylase / phosphopantothenate---cysteine ligase: CLS_32480.
Step 4: Pantetheine 4'-phosphate <=> Dephospho-CoA. ATP + Pantetheine 4'-phosphate <=> Diphosphate + Dephospho-CoA (R03035, EC 2.7.7.3). Catalysed by pantetheine-phosphate adenylyltransferase: CLS_25380.
Step 5: Dephospho-CoA <=> CoA. ATP + Dephospho-CoA <=> ADP + CoA (R00130, EC 2.7.1.24). Catalysed by dephospho-CoA kinase: CLS_27830.

Polyamine biosynthesis, arginine => agmatine => putrescine => spermidine (module M00133, complete in this genome)
Step 1: L-Arginine <=> Agmatine. L-Arginine <=> Agmatine + CO2 (R00566, EC 4.1.1.19). Catalysed by arginine decarboxylase: CLS_12060.
Step 2: Agmatine <=> Putrescine. Agmatine + H2O <=> Putrescine + Urea (R01157, EC 3.5.3.11). Catalysed by agmatinase: CLS_12080.
Step 3: New starting compound: S-Adenosyl-L-methionine <=> S-Adenosylmethioninamine. S-Adenosyl-L-methionine + H+ <=> S-Adenosylmethioninamine + CO2 (R00178, EC 4.1.1.50). Catalysed by S-adenosylmethionine decarboxylase: CLS_12050.
Step 4: S-Adenosylmethioninamine + Putrescine <=> Spermidine. S-Adenosylmethioninamine + Putrescine <=> 5'-Methylthioadenosine + Spermidine (R01920, EC 2.5.1.16). Catalysed by spermidine synthase: CLS_12070.

Histidine degradation, histidine => N-formiminoglutamate => glutamate (module M00045, complete in this genome)
Step 1: L-Histidine <=> Urocanate. L-Histidine <=> Urocanate + Ammonia (R01168, EC 4.3.1.3). Catalysed by histidine ammonia-lyase: CLS_13180.
Step 2: Urocanate <=> 4-Imidazolone-5-propanoate. 4-Imidazolone-5-propanoate <=> Urocanate + H2O (R02914, EC 4.2.1.49). Catalysed by urocanate hydratase: CLS_13150.
Step 3: 4-Imidazolone-5-propanoate <=> N-Formimino-L-glutamate. 4-Imidazolone-5-propanoate + H2O <=> N-Formimino-L-glutamate (R02288, EC 3.5.2.7). Catalysed by imidazolonepropionase: CLS_13140.
Step 4: N-Formimino-L-glutamate <=> N-Formyl-L-glutamate. Reaction R02286. No gene is listed for this step.
Step 5: N-Formyl-L-glutamate <=> L-Glutamate. Reaction R00525. No gene is listed for this step.
  Alternative to steps 4-5: N-Formimino-L-glutamate <=> L-Glutamate. 5-Formiminotetrahydrofolate + L-Glutamate <=> Tetrahydrofolate + N-Formimino-L-glutamate (R02287, EC 2.1.2.5). Catalysed by glutamate formiminotransferase / 5-formyltetrahydrofolate cyclo-ligase: CLS_36910.

Leucine biosynthesis, 2-oxoisovalerate => 2-oxoisocaproate (module M00432, complete in this genome)
Step 1: 3-Methyl-2-oxobutanoic acid + Acetyl-CoA <=> alpha-Isopropylmalate. alpha-Isopropylmalate + CoA <=> Acetyl-CoA + 3-Methyl-2-oxobutanoic acid + H2O (R01213, EC 2.3.3.13). Catalysed by 2-isopropylmalate synthase: CLS_11520.
Step 2: alpha-Isopropylmalate => (2R,3S)-3-Isopropylmalate. alpha-Isopropylmalate <=> 2-Isopropylmaleate + H2O (R03968, EC 4.2.1.33). Catalysed by 3-isopropylmalate/(R)-2-methylmalate dehydratase large subunit: CLS_19590; 3-isopropylmalate/(R)-2-methylmalate dehydratase small subunit: CLS_19600. Then: (2R,3S)-3-Isopropylmalate <=> 2-Isopropylmaleate + H2O (R04001, EC 4.2.1.33). Catalysed by 3-isopropylmalate/(R)-2-methylmalate dehydratase large subunit: CLS_19590; 3-isopropylmalate/(R)-2-methylmalate dehydratase small subunit: CLS_19600.
Step 3: (2R,3S)-3-Isopropylmalate <=> 4-Methyl-2-oxopentanoate. (2R,3S)-3-Isopropylmalate + NAD+ <=> (2S)-2-Isopropyl-3-oxosuccinate + NADH + H+ (R04426, EC 1.1.1.85). Catalysed by 3-isopropylmalate dehydrogenase: CLS_14060. Then: 4-Methyl-2-oxopentanoate + CO2 <=> (2S)-2-Isopropyl-3-oxosuccinate (R01652). Non-enzymatic.

dTDP-L-Rha biosynthesis, Glc-1P => dTDP-L-Rha (module M00793, complete in this genome)
Step 1: D-Glucose 1-phosphate <=> dTDP-glucose. dTTP + D-Glucose 1-phosphate <=> Diphosphate + dTDP-glucose (R02328, EC 2.7.7.24). Catalysed by glucose-1-phosphate thymidylyltransferase: CLS_36560.
Step 2: dTDP-glucose <=> dTDP-4-oxo-6-deoxy-D-glucose. dTDP-glucose <=> dTDP-4-oxo-6-deoxy-D-glucose + H2O (R06513, EC 4.2.1.46). Catalysed by dTDP-glucose 4,6-dehydratase: CLS_36570.
Step 3: dTDP-4-oxo-6-deoxy-D-glucose <=> dTDP-4-dehydro-beta-L-rhamnose (R06514, EC 5.1.3.13). Catalysed by dTDP-4-dehydrorhamnose 3,5-epimerase: CLS_11640.
Step 4: dTDP-4-dehydro-beta-L-rhamnose <=> dTDP-L-rhamnose. dTDP-L-rhamnose + NADP+ <=> dTDP-4-dehydro-beta-L-rhamnose + NADPH + H+ (R02777, EC 1.1.1.133). Catalysed by dTDP-4-dehydrorhamnose reductase: CLS_36580.

Thiamine salvage pathway, HMP/HET => TMP (module M00899, complete in this genome)
Step 1: 5-(2-Hydroxyethyl)-4-methylthiazole <=> 4-Methyl-5-(2-phosphooxyethyl)thiazole. ATP + 5-(2-Hydroxyethyl)-4-methylthiazole <=> ADP + 4-Methyl-5-(2-phosphooxyethyl)thiazole (R04448, EC 2.7.1.50). Catalysed by hydroxyethylthiazole kinase: CLS_18490.
Step 2: New starting compound: 4-Amino-5-hydroxymethyl-2-methylpyrimidine <=> 4-Amino-2-methyl-5-(phosphooxymethyl)pyrimidine. ATP + 4-Amino-5-hydroxymethyl-2-methylpyrimidine <=> ADP + 4-Amino-2-methyl-5-(phosphooxymethyl)pyrimidine (R03471, EC 2.7.1.49). Catalysed by hydroxymethylpyrimidine/phosphomethylpyrimidine kinase: CLS_07230.
Step 3: 4-Amino-2-methyl-5-(phosphooxymethyl)pyrimidine <=> 4-Amino-5-hydroxymethyl-2-methylpyrimidine diphosphate. ATP + 4-Amino-2-methyl-5-(phosphooxymethyl)pyrimidine <=> ADP + 4-Amino-5-hydroxymethyl-2-methylpyrimidine diphosphate (R04509, EC 2.7.4.7). Catalysed by hydroxymethylpyrimidine/phosphomethylpyrimidine kinase: CLS_07230.
Step 4: 4-Amino-5-hydroxymethyl-2-methylpyrimidine diphosphate + 4-Methyl-5-(2-phosphooxyethyl)thiazole <=> Thiamin monophosphate. 4-Amino-5-hydroxymethyl-2-methylpyrimidine diphosphate + 4-Methyl-5-(2-phosphooxyethyl)thiazole <=> Diphosphate + Thiamin monophosphate (R03223, EC 2.5.1.3). Catalysed by thiamine-phosphate pyrophosphorylase: CLS_07240, CLS_18500.

Serine biosynthesis, glycerate-3P => serine (module M00020, complete in this genome)
Step 1: 3-Phospho-D-glycerate <=> 3-Phosphonooxypyruvate. 3-Phospho-D-glycerate + NAD+ <=> 3-Phosphonooxypyruvate + NADH + H+ (R01513, EC 1.1.1.95). Catalysed by D-3-phosphoglycerate dehydrogenase / 2-oxoglutarate reductase: CLS_00480, CLS_14110, CLS_16040.
Step 2: 3-Phosphonooxypyruvate <=> O-Phospho-L-serine. O-Phospho-L-serine + 2-Oxoglutarate <=> 3-Phosphonooxypyruvate + L-Glutamate (R04173, EC 2.6.1.52). Catalysed by phosphoserine aminotransferase: CLS_14100.
Step 3: O-Phospho-L-serine <=> L-Serine. O-Phospho-L-serine + H2O <=> L-Serine + Orthophosphate (R00582, EC 3.1.3.3). Catalysed by phosphoserine / homoserine phosphotransferase: CLS_33640.

Proline biosynthesis, glutamate => proline (module M00015, complete in this genome)
Step 1: L-Glutamate <=> L-Glutamyl 5-phosphate. ATP + L-Glutamate <=> ADP + L-Glutamyl 5-phosphate (R00239, EC 2.7.2.11). Catalysed by glutamate 5-kinase: CLS_26330.
Step 2: L-Glutamyl 5-phosphate <=> L-Glutamate 5-semialdehyde. L-Glutamate 5-semialdehyde + Orthophosphate + NADP+ <=> L-Glutamyl 5-phosphate + NADPH + H+ (R03313, EC 1.2.1.41). Catalysed by glutamate-5-semialdehyde dehydrogenase: CLS_26300.
Step 3: L-Glutamate 5-semialdehyde <=> (S)-1-Pyrroline-5-carboxylate. L-Glutamate 5-semialdehyde <=> (S)-1-Pyrroline-5-carboxylate + H2O (R03314). Non-enzymatic.
Step 4: (S)-1-Pyrroline-5-carboxylate <=> L-Proline. L-Proline + NADP+ <=> (S)-1-Pyrroline-5-carboxylate + NADPH + H+ (R01251, EC 1.5.1.2). Catalysed by pyrroline-5-carboxylate reductase: CLS_04130.

Glycogen biosynthesis, glucose-1P => glycogen/starch (module M00854, complete in this genome)
Step 1: D-Glucose 1-phosphate <=> UDP-glucose. Reaction R00289. No gene is listed for this step.
Step 2: UDP-glucose <=> Amylose. Reaction R00292. No gene is listed for this step.
Step 3: From the substrate of step 1: D-Glucose 1-phosphate <=> ADP-glucose. ATP + D-Glucose 1-phosphate <=> Diphosphate + ADP-glucose (R00948, EC 2.7.7.27). Catalysed by glucose-1-phosphate adenylyltransferase: CLS_00830.
Step 4: ADP-glucose <=> Amylose. ADP-glucose + Amylose <=> ADP + Amylose (R02421, EC 2.4.1.21). Catalysed by starch synthase: CLS_08370.
Step 5: Amylose <=> Starch (R02110, EC 2.4.1.18). Catalysed by 1,4-alpha-glucan branching enzyme: CLS_02350, CLS_10740.

Cysteine biosynthesis, serine => cysteine (module M00021, complete in this genome)
Step 1: L-Serine <=> O-Acetyl-L-serine. L-Serine + Acetyl-CoA <=> O-Acetyl-L-serine + CoA (R00586, EC 2.3.1.30). Catalysed by serine O-acetyltransferase: CLS_10780.
Step 2: O-Acetyl-L-serine + Hydrogen sulfide <=> L-Cysteine. O-Acetyl-L-serine + Hydrogen sulfide <=> L-Cysteine + Acetate (R00897, EC 2.5.1.47). Catalysed by cysteine synthase: CLS_00360.

Phosphate acetyltransferase-acetate kinase pathway, acetyl-CoA => acetate (module M00579, complete in this genome)
Step 1: Acetyl-CoA <=> Acetyl phosphate. Acetyl-CoA + Orthophosphate <=> CoA + Acetyl phosphate (R00230, EC 2.3.1.8). Catalysed by phosphate acetyltransferase: CLS_27760; putative phosphotransacetylase: CLS_23730.
Step 2: Acetyl phosphate <=> Acetate. ATP + Acetate <=> ADP + Acetyl phosphate (R00315, EC 2.7.2.1). Catalysed by acetate kinase: CLS_27750.

UDP-GlcA/GalA biosynthesis, UDP-Glc => UDP-GlcA => UDP-GalA (module M00999, complete in this genome)
Step 1: UDP-glucose <=> UDP-glucuronate. UDP-glucose + H2O + 2 NAD+ <=> UDP-glucuronate + 2 NADH + 2 H+ (R00286, EC 1.1.1.22). Catalysed by UDPglucose 6-dehydrogenase: CLS_25730.
Step 2: UDP-glucuronate <=> UDP-D-galacturonate (R01385, EC 5.1.3.6). Catalysed by UDP-glucuronate 4-epimerase: CLS_25740.

Valine/isoleucine biosynthesis, pyruvate => valine / 2-oxobutanoate => isoleucine (module M00019, partly present)
Step 1: Pyruvate <=> (S)-2-Acetolactate. (S)-2-Acetolactate + CO2 <=> 2 Pyruvate (R00226, EC 2.2.1.6). Catalysed by acetolactate synthase I/II/III large subunit: CLS_02720, CLS_14090; acetolactate synthase I/III small subunit: CLS_19560.
Step 2: (S)-2-Acetolactate <=> 3-Hydroxy-3-methyl-2-oxobutanoic acid (R05071, EC 1.1.1.86). Catalysed by ketol-acid reductoisomerase: CLS_19570.
Step 3: 3-Hydroxy-3-methyl-2-oxobutanoic acid => (R)-2,3-Dihydroxy-3-methylbutanoate. (R)-2,3-Dihydroxy-3-methylbutanoate + NADP+ <=> 3-Hydroxy-3-methyl-2-oxobutanoic acid + NADPH + H+ (R04440, EC 1.1.1.86). Catalysed by ketol-acid reductoisomerase: CLS_19570.
  Alternative to steps 2-3: (S)-2-Acetolactate => (R)-2,3-Dihydroxy-3-methylbutanoate. (R)-2,3-Dihydroxy-3-methylbutanoate + NADP+ <=> (S)-2-Acetolactate + NADPH + H+ (R04439, EC 1.1.1.86). Catalysed by ketol-acid reductoisomerase: CLS_19570.
Step 4: (R)-2,3-Dihydroxy-3-methylbutanoate <=> 3-Methyl-2-oxobutanoic acid. Reaction R04441. No gene is listed for this step.
Step 5: 3-Methyl-2-oxobutanoic acid <=> L-Valine. L-Valine + 2-Oxoglutarate <=> 3-Methyl-2-oxobutanoic acid + L-Glutamate (R01214, EC 2.6.1.42). Catalysed by branched-chain amino acid aminotransferase: CLS_28610.
Step 6: New starting compound: 2-Oxobutanoate <=> (S)-2-Aceto-2-hydroxybutanoate. Pyruvate + 2-Oxobutanoate <=> (S)-2-Aceto-2-hydroxybutanoate + CO2 (R08648, EC 2.2.1.6). Catalysed by acetolactate synthase I/II/III large subunit: CLS_02720, CLS_14090; acetolactate synthase I/III small subunit: CLS_19560.
Step 7: (S)-2-Aceto-2-hydroxybutanoate <=> (R)-3-Hydroxy-3-methyl-2-oxopentanoate (R05069, EC 1.1.1.86). Catalysed by ketol-acid reductoisomerase: CLS_19570.
Step 8: (R)-3-Hydroxy-3-methyl-2-oxopentanoate => (R)-2,3-Dihydroxy-3-methylpentanoate. (R)-2,3-Dihydroxy-3-methylpentanoate + NADP+ <=> (R)-3-Hydroxy-3-methyl-2-oxopentanoate + NADPH + H+ (R05068, EC 1.1.1.86). Catalysed by ketol-acid reductoisomerase: CLS_19570.
Step 9: (R)-2,3-Dihydroxy-3-methylpentanoate <=> (S)-3-Methyl-2-oxopentanoic acid. Reaction R05070. No gene is listed for this step.
Step 10: (S)-3-Methyl-2-oxopentanoic acid <=> L-Isoleucine. L-Isoleucine + 2-Oxoglutarate <=> (S)-3-Methyl-2-oxopentanoic acid + L-Glutamate (R02199, EC 2.6.1.42). Catalysed by branched-chain amino acid aminotransferase: CLS_28610.

Cobalamin biosynthesis, anaerobic, uroporphyrinogen III => sirohydrochlorin => cobyrinate a,c-diamide (module M00924, partly present)
Step 1: Uroporphyrinogen III <=> Precorrin 2. 2 S-Adenosyl-L-methionine + Uroporphyrinogen III <=> 2 S-Adenosyl-L-homocysteine + Precorrin 2 (R03194, EC 2.1.1.107). Catalysed by uroporphyrinogen III methyltransferase / synthase: CLS_24110.
Step 2: Precorrin 2 <=> Sirohydrochlorin. Reaction R03947. No gene is listed for this step.
Step 3: Sirohydrochlorin <=> Cobalt-sirohydrochlorin. Sirohydrochlorin + Cobalt ion <=> Cobalt-sirohydrochlorin + 2 H+ (R05807, EC 4.99.1.3). Catalysed by sirohydrochlorin cobaltochelatase: CLS_16520.
Step 4: Cobalt-sirohydrochlorin <=> Cobalt-factor III. Cobalt-sirohydrochlorin + S-Adenosyl-L-methionine <=> Cobalt-factor III + S-Adenosyl-L-homocysteine (R05808, EC 2.1.1.151). Catalysed by precorrin-2/cobalt-factor-2 C20-methyltransferase: CLS_23870.
Step 5: Cobalt-factor III <=> Cobalt-precorrin 4. S-Adenosyl-L-methionine + Cobalt-factor III + Reduced acceptor <=> S-Adenosyl-L-homocysteine + Cobalt-precorrin 4 + Acceptor (R11580, EC 2.1.1.272). Catalysed by precorrin-3B C17-methyltransferase / cobalt-factor III methyltransferase: CLS_23900.
Step 6: Cobalt-precorrin 4 <=> Cobalt-precorrin 5A. Cobalt-precorrin 4 + S-Adenosyl-L-methionine <=> Cobalt-precorrin 5A + S-Adenosyl-L-homocysteine (R05810, EC 2.1.1.271). Catalysed by precorrin-4/cobalt-precorrin-4 C11-methyltransferase: CLS_23880.
Step 7: Cobalt-precorrin 5A <=> Cobalt-precorrin 5B. Cobalt-precorrin 5A + H2O <=> Cobalt-precorrin 5B + Acetaldehyde (R07772, EC 3.7.1.12). Catalysed by cobalt-precorrin 5A hydrolase: CLS_23890.
Step 8: Cobalt-precorrin 5B <=> Cobalt-precorrin 6. Reaction R07773. No gene is listed for this step.
Step 9: Cobalt-precorrin 6 <=> Cobalt-dihydro-precorrin 6. Reaction R05812. No gene is listed for this step.
Step 10: Cobalt-dihydro-precorrin 6 <=> Cobalt-precorrin 7. Cobalt-dihydro-precorrin 6 + S-Adenosyl-L-methionine <=> Cobalt-precorrin 7 + S-Adenosyl-L-homocysteine + CO2 (R07774, EC 2.1.1.196). Catalysed by cobalt-precorrin-6B (C15)-methyltransferase: CLS_23920.
Step 11: Cobalt-precorrin 7 <=> Cobalt-precorrin 8. Reaction R07775. No gene is listed for this step.
Step 12: Cobalt-precorrin 8 <=> Cobyrinate (R05814, EC 5.4.99.60). Catalysed by precorrin-8X/cobalt-precorrin-8 methylmutase: CLS_24020.
Step 13: Cobyrinate <=> Cob(II)yrinate a,c diamide. Cobyrinate + 2 L-Glutamine + 2 ATP + 2 H2O <=> Cob(II)yrinate a,c diamide + 2 L-Glutamate + 2 ADP + 2 Orthophosphate (R05815, EC 6.3.5.11). Catalysed by cobyrinic acid a,c-diamide synthase: CLS_23930.

De novo purine biosynthesis, PRPP + glutamine => IMP (module M00048, partly present)
Step 1: 5-Phospho-alpha-D-ribose 1-diphosphate + L-Glutamine <=> 5-Phosphoribosylamine. 5-Phosphoribosylamine + Diphosphate + L-Glutamate <=> L-Glutamine + 5-Phospho-alpha-D-ribose 1-diphosphate + H2O (R01072, EC 2.4.2.14). Catalysed by amidophosphoribosyltransferase: CLS_04010.
Step 2: 5-Phosphoribosylamine <=> 5'-Phosphoribosylglycinamide. ATP + 5-Phosphoribosylamine + Glycine <=> ADP + Orthophosphate + 5'-Phosphoribosylglycinamide (R04144, EC 6.3.4.13). Catalysed by phosphoribosylamine---glycine ligase: CLS_19480.
Step 3: 5'-Phosphoribosylglycinamide <=> 5'-Phosphoribosyl-N-formylglycinamide. 10-Formyltetrahydrofolate + 5'-Phosphoribosylglycinamide <=> Tetrahydrofolate + 5'-Phosphoribosyl-N-formylglycinamide (R04325, EC 2.1.2.2). Catalysed by phosphoribosylglycinamide formyltransferase 1: CLS_19470.
Step 4: 5'-Phosphoribosyl-N-formylglycinamide <=> 2-(Formamido)-N1-(5'-phosphoribosyl)acetamidine. ATP + 5'-Phosphoribosyl-N-formylglycinamide + L-Glutamine + H2O <=> ADP + Orthophosphate + 2-(Formamido)-N1-(5'-phosphoribosyl)acetamidine + L-Glutamate (R04463, EC 6.3.5.3). Catalysed by phosphoribosylformylglycinamidine synthase: CLS_22950.
